Polyketide sugar unit biosynthesis - Neisseria meningitidis Z2491 (serogroup A)
KEGG pathway nma00523
Organism: Neisseria meningitidis Z2491 (serogroup A) (Prokaryotes > Bacteria > Betaproteobacteria > Neisseria)
Derived from the reference map by orthology, which does not show that the pathway is active here.
Class: Metabolism > Metabolism of terpenoids and polyketides

dTDP-L-Rha biosynthesis, Glc-1P => dTDP-L-Rha (module M00793, complete in this genome)
(1) D-Glucose 1-phosphate => dTDP-glucose. dTTP + D-Glucose 1-phosphate <=> Diphosphate + dTDP-glucose (R02328, EC 2.7.7.24). Catalysed by glucose-1-phosphate thymidylyltransferase: NMA0188, NMA0205.
(2) dTDP-glucose => dTDP-4-oxo-6-deoxy-D-glucose. dTDP-glucose <=> dTDP-4-oxo-6-deoxy-D-glucose + H2O (R06513, EC 4.2.1.46). Catalysed by dTDP-glucose 4,6-dehydratase: NMA0189, NMA0204.
(3) dTDP-4-oxo-6-deoxy-D-glucose <=> dTDP-4-dehydro-beta-L-rhamnose (R06514, EC 5.1.3.13). Catalysed by dTDP-4-dehydrorhamnose 3,5-epimerase: NMA0187, NMA0206.
(4) dTDP-4-dehydro-beta-L-rhamnose => dTDP-L-rhamnose. dTDP-L-rhamnose + NADP+ <=> dTDP-4-dehydro-beta-L-rhamnose + NADPH + H+ (R02777, EC 1.1.1.133). Catalysed by dTDP-4-dehydrorhamnose reductase: NMA0967.

Modules complete in this genome
dTDP-L-Rha biosynthesis, Glc-1P => dTDP-L-Rha (M00793)
